# Sulfur cycle - Listeria monocytogenes N53-1 (serotype 1/2a)
KEGG pathway lmob01320
Organism: Listeria monocytogenes N53-1 (serotype 1/2a) (Prokaryotes > Bacteria > Bacilli > Listeria)
The steps and any description are KEGG's general ones. This genome's genes are matched to them by orthology.
Class: Pathway map

## Reactions
Hydrogen sulfide => L-Cysteine. O-Acetyl-L-serine + Hydrogen sulfide <=> L-Cysteine + Acetate (R00897, EC 2.5.1.47). Catalysed by cysteine synthase: BN419_0240.

## Modules complete in this genome
Cysteine biosynthesis, serine => cysteine (M00021)
